L-arginine degradation I (arginase pathway) in an organism or community that the file does not name
Subsystem of bin_006 (David-Lee86/min-com-choc), a genome-scale metabolic model of an organism or community that the file does not name. It holds 3 reactions and 8 genes.

reaction | equation | compartment | EC | gene rule | PMID
ARGINASE-RXN: L-Arginine amidinohydrolase | H2O + L-arginine -> urea + L-ornithine | cytosol | - | bin_006_contig33_502096_502305_+ | -
ORNITHINE-GLU-AMINOTRANSFERASE-RXN: Ornithine--oxo-glutarate aminotransferase | L-ornithine + 2-oxoglutarate <-> L-glutamate + L-glutamate-5-semialdehyde | cytosol | - | - | -
RXN-14116: L-Glutamate 5-semialdehyde:NAD+ oxidoreductase | L-glutamate-5-semialdehyde + H2O + NAD+ -> L-glutamate + NADH + 2 H+ | cytosol | - | (bin_006_contig9_40071_40562_+) or (bin_006_contig9_41612_42625_+) or (bin_006_contig9_42646_43059_+) or (bin_006_contig9_43289_43615_+) or (bin_006_contig9_40794_41504_+) or (bin_006_contig9_43855_44025_+) or (bin_006_contig9_43146_43283_+) | -

Genes: bin_006_contig9_40071_40562_+, bin_006_contig9_41612_42625_+, bin_006_contig9_42646_43059_+, bin_006_contig9_43289_43615_+, bin_006_contig9_40794_41504_+, bin_006_contig9_43855_44025_+, bin_006_contig9_43146_43283_+, bin_006_contig33_502096_502305_+